Xylene degradation in Ruminococcus sp. CAG:353 & sp. 2789STDY5834938 (metagenomic species pangenome msp_0127)
Subsystem of Gut microbiome atlas model msp_0127, a genome-scale metabolic model of Ruminococcus sp. CAG:353 & sp. 2789STDY5834938 (metagenomic species pangenome msp_0127). It holds 5 reactions.
The model file names no subsystems; reactions are grouped by the subsystem or pathway that their identifiers have in BiGG, VMH, KEGG or MetaCyc, so a group may be only a fragment of its pathway.

1. benzoate 1,2-dioxygenase (rxn03602), EC 1.14.12.-, 1.14.12.10
   NADH + O2 + H+ + Toluate => NAD + 4-Methylcyclohexa-3,5-diene-1,2-cis-diol-1-carboxylic acid  (cytosol)

2. rxn03603, EC 1.14.12.-
   NADPH + O2 + H+ + Toluate => NADP + 4-Methylcyclohexa-3,5-diene-1,2-cis-diol-1-carboxylic acid  (cytosol)

3. rxn03728, EC 1.14.12.-
   NADH + O2 + H+ + o-Toluate => NAD + 1,2-Dihydroxy-6-methylcyclohexa-3,5-dienecarboxylate  (cytosol)

4. benzoate 1,2-dioxygenase (rxn03936), EC 1.14.12.-, 1.14.12.10
   NADH + O2 + H+ + m-toluate => NAD + 1,2-Dihydroxy-3-methylcyclohexa-3,5-dienecarboxylate  (cytosol)

5. 2-Hydroxy-5-methyl-cis,cis-muconic-semialdehyde formylhydrolase (rxn04096), EC 3.7.1.9
   H2O + 2-Hydroxy-5-methyl-cis,cis-muconic semialdehyde => Formate + H+ + 2-Hydroxy-cis-hex-2,4-dienoate  (cytosol)